Pathway: Aminoacyl-tRNA biosynthesis - Listeria monocytogenes Lm60 (serotype 1/2a)
KEGG pathway lmom00970
Organism: Listeria monocytogenes Lm60 (serotype 1/2a) (Prokaryotes > Bacteria > Bacilli > Listeria)
Projected from a reference pathway through KEGG orthologs, so not all of it need apply to this organism.
Class: Genetic Information Processing > Translation

## Reactions
- L-Asparaginyl-tRNA(Asn) => L-Aspartyl-tRNA(Asn). L-Asparaginyl-tRNA(Asn) + L-Glutamate + Orthophosphate + ADP <=> L-Aspartyl-tRNA(Asn) + L-Glutamine + ATP + H2O (R04212, EC 6.3.5.6). Catalysed by aspartyl-tRNA(Asn)/glutamyl-tRNA(Gln) amidotransferase subunit A: gatA (IJ09_01080); aspartyl-tRNA(Asn)/glutamyl-tRNA(Gln) amidotransferase subunit B: IJ09_01085; aspartyl-tRNA(Asn)/glutamyl-tRNA(Gln) amidotransferase subunit C: IJ09_01075.
- L-Glutamate => L-Glutamyl-tRNA(Gln). ATP + L-Glutamate + tRNA(Gln) <=> AMP + Diphosphate + L-Glutamyl-tRNA(Gln) (R03651, EC 6.1.1.24). Catalysed by nondiscriminating glutamyl-tRNA synthetase: IJ09_09100.
- Glutaminyl-tRNA => L-Glutamyl-tRNA(Gln). Glutaminyl-tRNA + L-Glutamate + Orthophosphate + ADP <=> L-Glutamyl-tRNA(Gln) + L-Glutamine + ATP + H2O (R03905, EC 6.3.5.7). Catalysed by aspartyl-tRNA(Asn)/glutamyl-tRNA(Gln) amidotransferase subunit A: gatA; aspartyl-tRNA(Asn)/glutamyl-tRNA(Gln) amidotransferase subunit B: IJ09_01085; aspartyl-tRNA(Asn)/glutamyl-tRNA(Gln) amidotransferase subunit C: IJ09_01075.
- L-Glutamate => L-Glutamyl-tRNA(Glu). tRNA(Glu) + L-Glutamate + ATP <=> L-Glutamyl-tRNA(Glu) + Diphosphate + AMP (R05578, EC 6.1.1.24). Catalysed by nondiscriminating glutamyl-tRNA synthetase: IJ09_09100.

## Other genes on the map
- IJ09_01500: tRNA-Ala [K14218]
- IJ09_09160: tRNA-Ala [K14218]
- IJ09_11805: tRNA-Ala [K14218]
- IJ09_12995: tRNA-Ala [K14218]
- IJ09_01285: tRNA-Arg [K14219]
- IJ09_01490: tRNA-Arg [K14219]
- IJ09_04130: tRNA-Arg [K14219]
- IJ09_09170: tRNA-Arg [K14219]
- IJ09_12475: tRNA-Arg [K14219]
- IJ09_01550: tRNA-Asn [K14220]
- IJ09_05825: tRNA-Asn [K14220]
- IJ09_11820: tRNA-Asn [K14220]
- IJ09_13010: tRNA-Asn [K14220]
- IJ09_01525: tRNA-Asp [K14221]
- IJ09_05790: tRNA-Asp [K14221]
- IJ09_13035: tRNA-Asp [K14221]
- IJ09_13070: tRNA-Cys [K14222]
- IJ09_13060: tRNA-Gln [K14223]
- IJ09_14265: tRNA-Gln [K14223]
- IJ09_01560: tRNA-Glu [K14224]
- IJ09_05795: tRNA-Glu [K14224]
- IJ09_13020: tRNA-Glu [K14224]
- IJ09_14280: tRNA-Glu [K14224]
- IJ09_01480: tRNA-Gly [K14225]
- IJ09_01540: tRNA-Gly [K14225]
- IJ09_05630: tRNA-Gly [K14225]
- IJ09_09180: tRNA-Gly [K14225]
- IJ09_13065: tRNA-Gly [K14225]
- IJ09_01535: tRNA-His [K14226]
- IJ09_13055: tRNA-His [K14226]
- IJ09_01545: tRNA-Ile [K14227]
- IJ09_11800: tRNA-Ile [K14227]
- IJ09_12990: tRNA-Ile [K14227]
- IJ09_01475: tRNA-Leu [K14228]
- IJ09_01485: tRNA-Leu [K14228]
- IJ09_09175: tRNA-Leu [K14228]
- IJ09_09185: tRNA-Leu [K14228]
- IJ09_13075: tRNA-Leu [K14228]
- IJ09_14785: tRNA-Leu [K14228]
- IJ09_01470: tRNA-Lys [K14229]
- IJ09_09190: tRNA-Lys [K14229]
- IJ09_09960: tRNA-Lys [K14229]
- IJ09_14260: tRNA-Lys [K14229]
- IJ09_01505: tRNA-Met [K14230]
- IJ09_01510: tRNA-Met [K14230]
- IJ09_01520: tRNA-Met [K14230]
- IJ09_13030: tRNA-Met [K14230]
- IJ09_01530: tRNA-Phe [K14231]
- IJ09_13040: tRNA-Phe [K14231]
- IJ09_01495: tRNA-Pro [K14232]
- IJ09_09165: tRNA-Pro [K14232]
- IJ09_01515: tRNA-Ser [K14233]
- IJ09_01555: tRNA-Ser [K14233]
- IJ09_05820: tRNA-Ser [K14233]
- IJ09_07160: tRNA-Ser [K14233]
- IJ09_13015: tRNA-Ser [K14233]
- IJ09_01465: tRNA-Thr [K14234]
- IJ09_09195: tRNA-Thr [K14234]
- IJ09_11825: tRNA-Thr [K14234]
- IJ09_14275: tRNA-Thr [K14234]
- IJ09_13050: tRNA-Trp [K14235]
- IJ09_13045: tRNA-Tyr [K14236]
- IJ09_14270: tRNA-Tyr [K14236]
- IJ09_01460: tRNA-Val [K14237]
- IJ09_09200: tRNA-Val [K14237]
- IJ09_10485: tRNA-Val [K14237]
- IJ09_13025: tRNA-Val [K14237]
